# Phosphatidylcholine Biosynthesis PC(20:3(5Z,8Z,11Z)/22:6(4Z,7Z,10Z,13Z,16Z,19Z)) (SMP0087084, PW088103)

Organism: Rattus norvegicus
Category: Metabolite Pathway / Metabolic
Propagated by homology from PW015547

## Description
Phosphatidylcholines (PC) are a class of phospholipids that incorporate a phosphocholine headgroup into a diacylglycerol backbone. They are the most abundant phospholipid in eukaryotic cell membranes and has both structural and signalling roles. In eukaryotes, there exist two phosphatidylcholine biosynthesis pathways: the Kennedy pathway and the methylation pathway. The Kennedy pathway begins with the direct phosphorylation of free choline into phosphocholine followed by conversion into CDP-choline and subsequently phosphatidylcholine. It is the major synthesis route in animals. The methylation pathway involves the 3 successive methylations of phosphatidylethanolamine to form phosphatidylcholine. The first reaction of the Kennedy pathway involves the cytosol-localized enzyme choline/ethanolamine kinase catalyzing the conversion of choline into phosphocholine. Second, choline-phosphate cytidylyltransferase, localized to the endoplasmic reticulum membrane, catalyzes the conversion of phosphocholine to CDP-choline. Last, choline/ethanolaminephosphotransferase catalyzes phosphatidylcholine biosynthesis from CDP-choline. It requires either magnesium or manganese ions as cofactors. A parallel Kennedy pathway forms phosphatidylethanolamine from ethanolamine - the only difference being a different enzyme, ethanolamine-phosphate cytidylyltransferase, catalyzing the second step. Phosphatidylethanolamine is also synthesized from phosphatidylserine in the mitochondrial membrane by phosphatidylserine decarboxylase. Phosphatidylethanolamine funnels into the methylation pathway in which phosphatidylethanolamine N-methyltransferase (PEMT) then catalyzes three sequential N-methylation steps to convert phosphatidylethanolamine to phosphatidylcholine. PEMT uses S-adenosyl-L-methionine as a methyl donor.

## Reactions
1. PS(20:3(5Z,8Z,11Z)/22:6(4Z,7Z,10Z,13Z,16Z,19Z)) => Carbon dioxide + PE(20:3(5Z,8Z,11Z)/22:6(4Z,7Z,10Z,13Z,16Z,19Z)); enzyme: Phosphatidylserine decarboxylase proenzyme, mitochondrial (Pisd)
2. Transport: PE(20:3(5Z,8Z,11Z)/22:6(4Z,7Z,10Z,13Z,16Z,19Z)) [Endoplasmic Reticulum Membrane] => PE(20:3(5Z,8Z,11Z)/22:6(4Z,7Z,10Z,13Z,16Z,19Z)) [Mitochondrial membrane]
3. Transport: PE(20:3(5Z,8Z,11Z)/22:6(4Z,7Z,10Z,13Z,16Z,19Z)) [Mitochondrial Inner Membrane] => PE(20:3(5Z,8Z,11Z)/22:6(4Z,7Z,10Z,13Z,16Z,19Z)) [Mitochondrial membrane]
4. S-Adenosylmethionine + PE(20:3(5Z,8Z,11Z)/22:6(4Z,7Z,10Z,13Z,16Z,19Z)) => S-Adenosylhomocysteine + PE-NMe(20:3(5Z,8Z,11Z)/22:6(4Z,7Z,10Z,13Z,16Z,19Z)); enzyme: Phosphatidylethanolamine N-methyltransferase (Pemt)
5. PE-NMe(20:3(5Z,8Z,11Z)/22:6(4Z,7Z,10Z,13Z,16Z,19Z)) + S-Adenosylmethionine => S-Adenosylhomocysteine + PE-NMe2(20:3(5Z,8Z,11Z)/22:6(4Z,7Z,10Z,13Z,16Z,19Z)); enzyme: Phosphatidylethanolamine N-methyltransferase (Pemt); EC 2.1.1.71
6. PE-NMe2(20:3(5Z,8Z,11Z)/22:6(4Z,7Z,10Z,13Z,16Z,19Z)) + S-Adenosylmethionine => S-Adenosylhomocysteine + PC(20:3(5Z,8Z,11Z)/22:6(4Z,7Z,10Z,13Z,16Z,19Z)); enzyme: Phosphatidylethanolamine N-methyltransferase (Pemt); EC 2.1.1.71
7. Transport: PC(20:3(5Z,8Z,11Z)/22:6(4Z,7Z,10Z,13Z,16Z,19Z)) [Endoplasmic Reticulum Membrane] => PC(20:3(5Z,8Z,11Z)/22:6(4Z,7Z,10Z,13Z,16Z,19Z)) [Mitochondrial membrane]
8. Ethanolamine + Adenosine triphosphate => Adenosine diphosphate + Hydrogen Ion + O-Phosphoethanolamine; enzyme: Choline/ethanolamine kinase (Chka); EC 2.7.1.82
9. Cytidine triphosphate + O-Phosphoethanolamine => CDP-Ethanolamine + Pyrophosphate; enzyme: Ethanolamine-phosphate cytidylyltransferase (Pcyt2); EC 2.7.7.14
10. DG(20:3(5Z,8Z,11Z)/22:6(4Z,7Z,10Z,13Z,16Z,19Z)/0:0) + CDP-Ethanolamine => Cytidine monophosphate + PE(20:3(5Z,8Z,11Z)/22:6(4Z,7Z,10Z,13Z,16Z,19Z)); enzyme: Cholinephosphotransferase 1 (Chpt1)
11. Choline + Adenosine triphosphate => Adenosine diphosphate + Phosphorylcholine; enzyme: Choline/ethanolamine kinase (Chka)
12. Cytidine triphosphate + Phosphorylcholine => CDP-Choline + Pyrophosphate; enzyme: Choline-phosphate cytidylyltransferase (Pcyt1a); EC 2.7.7.15
13. DG(20:3(5Z,8Z,11Z)/22:6(4Z,7Z,10Z,13Z,16Z,19Z)/0:0) + CDP-Choline => Cytidine monophosphate + PC(20:3(5Z,8Z,11Z)/22:6(4Z,7Z,10Z,13Z,16Z,19Z)) + Hydrogen Ion; enzyme: Cholinephosphotransferase 1 (Chpt1)

## Proteins
Phosphatidylethanolamine N-methyltransferase (Pemt, Q08388); Phosphatidylserine decarboxylase proenzyme, mitochondrial (Pisd, D3ZAW2); Choline-phosphate cytidylyltransferase A (Pcyt1a, P19836); Ethanolamine-phosphate cytidylyltransferase (Pcyt2, O88637); Choline kinase alpha (Chka, Q01134); Cholinephosphotransferase 1 (Chpt1, Q66H21)

## Metabolites
Adenosine diphosphate; Adenosine triphosphate; CDP-Choline; CDP-Ethanolamine; Carbon dioxide; Choline; Cytidine monophosphate; Cytidine triphosphate; DG(20:3(5Z,8Z,11Z)/22:6(4Z,7Z,10Z,13Z,16Z,19Z)/0:0); Ethanolamine; Hydrogen Ion; O-Phosphoethanolamine; PC(20:3(5Z,8Z,11Z)/22:6(4Z,7Z,10Z,13Z,16Z,19Z)); PE(20:3(5Z,8Z,11Z)/22:6(4Z,7Z,10Z,13Z,16Z,19Z)); PE-NMe(20:3(5Z,8Z,11Z)/22:6(4Z,7Z,10Z,13Z,16Z,19Z)); PE-NMe2(20:3(5Z,8Z,11Z)/22:6(4Z,7Z,10Z,13Z,16Z,19Z)); PS(20:3(5Z,8Z,11Z)/22:6(4Z,7Z,10Z,13Z,16Z,19Z)); Phosphorylcholine; Pyrophosphate; S-Adenosylhomocysteine; S-Adenosylmethionine

## References
PMID 10493918, PMID 15489334, PMID 22673903, PMID 2166941, PMID 8381041